allOutput (diCenzo-GC/S_meliloti_pSymA_swapping): Tyrosine metabolism
Organism: an organism or community that the file does not name
5 reactions and 4 genes.
The model file names no subsystems; reactions are grouped by the subsystem or pathway that their identifiers have in BiGG, VMH, KEGG or MetaCyc, so a group may be only a fragment of its pathway.

1. L-Tyrosine carboxy-lyase, EC 4.1.1.25, 4.1.1.28
   H+ + L-Tyrosine → CO2 + Tyramine  (cytosol)
   Genes: Annotation_Ak83.CDS.9964

2. rxn01203, EC 4.1.2.-
   2,4-Dihydroxyhept-2-enedioate → Pyruvate + 4-Oxobutanoate  (cytosol)
   Genes: smc02778 or (smc02778)

3. Homogentisate:oxygen 1,2-oxidoreductase (decyclizing), EC 1.13.11.5
   O2 + Homogentisate → H+ + 4-Maleylacetoacetate  (cytosol)
   Genes: smc03208 or smc03208

4. 4-Maleylacetoacetate cis-trans-isomerase, EC 5.2.1.2
   4-Maleylacetoacetate ⇌ Fumarylacetoacetate  (cytosol)
   Genes: smc03206 or smc03206

5. 4-Fumarylacetoacetate fumarylhydrolase, EC 3.7.1.2
   H2O + Fumarylacetoacetate ⇌ H+ + Fumarate + Acetoacetate  (cytosol)
   Genes: smc03206 or smc03206

Genes: Annotation_Ak83.CDS.9964, smc03206, smc02778, smc03208